v1 (niazchebuet/mazie_CH): Reactions with no subsystem (part 83 of 94)
Organism: Zea mays
2256 reactions and 3193 genes.

reaction | equation | compartment | EC | gene rule | PMID
MR01038[c] | Electron-Transferring Flavoprotein + Saturated-Fatty-Acyl-CoA → Etf-Reduced + Trans-2,3-Dehydroacyl-CoA |  Bundle sheath cytosol | - | LOC103653970 or LOC100279258 or LOC103653970 or LOC103631596 or LOC103653970 or LOC100191469 or LOC103653970 or LOC100382424 or LOC103653970 or LOC100382372 or LOC103653970 or LOC100217040 or LOC103653970 or LOC100282107 or LOC103653970 or LOC542216 or LOC103653970 or LOC103652794 or LOC103653970 or GRMZM2G419782 or LOC103653970 or LOC100283936 or LOC103653970 or LOC100285661 or LOC103653970 or GRMZM5G820287 or LOC103653970 or LOC100502333 or LOC103653970 or GRMZM2G445791 or LOC100279258 or LOC103631596 or LOC100279258 or LOC100191469 or LOC100279258 or LOC100382424 or LOC100279258 or LOC100382372 or LOC100279258 or LOC100217040 or LOC100279258 or LOC100282107 or LOC100279258 or LOC542216 or LOC100279258 or LOC103652794 or LOC100279258 or GRMZM2G419782 or LOC100279258 or LOC100283936 or LOC100279258 or LOC100285661 or LOC100279258 or GRMZM5G820287 or LOC100279258 or LOC100502333 or LOC100279258 or GRMZM2G445791 or LOC103631596 or LOC100191469 or LOC103631596 or LOC100382424 or LOC103631596 or LOC100382372 or LOC103631596 or LOC100217040 or LOC103631596 or LOC100282107 or LOC103631596 or LOC542216 or LOC103631596 or LOC103652794 or LOC103631596 or GRMZM2G419782 or LOC103631596 or LOC100283936 or LOC103631596 or LOC100285661 or LOC103631596 or GRMZM5G820287 or LOC103631596 or LOC100502333 or LOC103631596 or GRMZM2G445791 or LOC100191469 or LOC100382424 or LOC100191469 or LOC100382372 or LOC100191469 or LOC100217040 or LOC100191469 or LOC100282107 or LOC100191469 or LOC542216 or LOC100191469 or LOC103652794 or LOC100191469 or GRMZM2G419782 or LOC100191469 or LOC100283936 or LOC100191469 or LOC100285661 or LOC100191469 or GRMZM5G820287 or LOC100191469 or LOC100502333 or LOC100191469 or GRMZM2G445791 or LOC100382424 or LOC100382372 or LOC100382424 or LOC100217040 or LOC100382424 or LOC100282107 or LOC100382424 or LOC542216 or LOC100382424 or LOC103652794 or LOC100382424 or GRMZM2G419782 or LOC100382424 or LOC100283936 or LOC100382424 or LOC100285661 or LOC100382424 or GRMZM5G820287 or LOC100382424 or LOC100502333 or LOC100382424 or GRMZM2G445791 or LOC100382372 or LOC100217040 or LOC100382372 or LOC100282107 or LOC100382372 or LOC542216 or LOC100382372 or LOC103652794 or LOC100382372 or GRMZM2G419782 or LOC100382372 or LOC100283936 or LOC100382372 or LOC100285661 or LOC100382372 or GRMZM5G820287 or LOC100382372 or LOC100502333 or LOC100382372 or GRMZM2G445791 or LOC100217040 or LOC100282107 or LOC100217040 or LOC542216 or LOC100217040 or LOC103652794 or LOC100217040 or GRMZM2G419782 or LOC100217040 or LOC100283936 or LOC100217040 or LOC100285661 or LOC100217040 or GRMZM5G820287 or LOC100217040 or LOC100502333 or LOC100217040 or GRMZM2G445791 or LOC100282107 or LOC542216 or LOC100282107 or LOC103652794 or LOC100282107 or GRMZM2G419782 or LOC100282107 or LOC100283936 or LOC100282107 or LOC100285661 or LOC100282107 or GRMZM5G820287 or LOC100282107 or LOC100502333 or LOC100282107 or GRMZM2G445791 or LOC542216 or LOC103652794 or LOC542216 or GRMZM2G419782 or LOC542216 or LOC100283936 or LOC542216 or LOC100285661 or LOC542216 or GRMZM5G820287 or LOC542216 or LOC100502333 or LOC542216 or GRMZM2G445791 or LOC103652794 or GRMZM2G419782 or LOC103652794 or LOC100283936 or LOC103652794 or LOC100285661 or LOC103652794 or GRMZM5G820287 or LOC103652794 or LOC100502333 or LOC103652794 or GRMZM2G445791 or GRMZM2G419782 or LOC100283936 or GRMZM2G419782 or LOC100285661 or GRMZM2G419782 or GRMZM5G820287 or GRMZM2G419782 or LOC100502333 or GRMZM2G419782 or GRMZM2G445791 or LOC100283936 or LOC100285661 or LOC100283936 or GRMZM5G820287 or LOC100283936 or LOC100502333 or LOC100283936 or GRMZM2G445791 or LOC100285661 or GRMZM5G820287 or LOC100285661 or LOC100502333 or LOC100285661 or GRMZM2G445791 or GRMZM5G820287 or LOC100502333 or GRMZM5G820287 or GRMZM2G445791 or LOC100502333 or GRMZM2G445791 | -
R04319[c]: trans-2,3-didehydroacyl-CoA NADP+ 4-oxidoreductase | NADP + Trans-2,3-Dehydroacyl-CoA ⇌ H+ + NADPH + Trans,Trans-2,3,4,5-Tetradehydroacyl-CoA |  Bundle sheath cytosol | - | GRMZM2G005107 or LOC103504713 | -
MR01038[d] | Electron-Transferring Flavoprotein + Saturated-Fatty-Acyl-CoA → Etf-Reduced + Trans-2,3-Dehydroacyl-CoA |  Mesophyll cytosol | - | LOC103653970 or LOC100279258 or LOC103653970 or LOC103631596 or LOC103653970 or LOC100191469 or LOC103653970 or LOC100382424 or LOC103653970 or LOC100382372 or LOC103653970 or LOC100217040 or LOC103653970 or LOC100282107 or LOC103653970 or LOC542216 or LOC103653970 or LOC103652794 or LOC103653970 or GRMZM2G419782 or LOC103653970 or LOC100283936 or LOC103653970 or LOC100285661 or LOC103653970 or GRMZM5G820287 or LOC103653970 or LOC100502333 or LOC103653970 or GRMZM2G445791 or LOC100279258 or LOC103631596 or LOC100279258 or LOC100191469 or LOC100279258 or LOC100382424 or LOC100279258 or LOC100382372 or LOC100279258 or LOC100217040 or LOC100279258 or LOC100282107 or LOC100279258 or LOC542216 or LOC100279258 or LOC103652794 or LOC100279258 or GRMZM2G419782 or LOC100279258 or LOC100283936 or LOC100279258 or LOC100285661 or LOC100279258 or GRMZM5G820287 or LOC100279258 or LOC100502333 or LOC100279258 or GRMZM2G445791 or LOC103631596 or LOC100191469 or LOC103631596 or LOC100382424 or LOC103631596 or LOC100382372 or LOC103631596 or LOC100217040 or LOC103631596 or LOC100282107 or LOC103631596 or LOC542216 or LOC103631596 or LOC103652794 or LOC103631596 or GRMZM2G419782 or LOC103631596 or LOC100283936 or LOC103631596 or LOC100285661 or LOC103631596 or GRMZM5G820287 or LOC103631596 or LOC100502333 or LOC103631596 or GRMZM2G445791 or LOC100191469 or LOC100382424 or LOC100191469 or LOC100382372 or LOC100191469 or LOC100217040 or LOC100191469 or LOC100282107 or LOC100191469 or LOC542216 or LOC100191469 or LOC103652794 or LOC100191469 or GRMZM2G419782 or LOC100191469 or LOC100283936 or LOC100191469 or LOC100285661 or LOC100191469 or GRMZM5G820287 or LOC100191469 or LOC100502333 or LOC100191469 or GRMZM2G445791 or LOC100382424 or LOC100382372 or LOC100382424 or LOC100217040 or LOC100382424 or LOC100282107 or LOC100382424 or LOC542216 or LOC100382424 or LOC103652794 or LOC100382424 or GRMZM2G419782 or LOC100382424 or LOC100283936 or LOC100382424 or LOC100285661 or LOC100382424 or GRMZM5G820287 or LOC100382424 or LOC100502333 or LOC100382424 or GRMZM2G445791 or LOC100382372 or LOC100217040 or LOC100382372 or LOC100282107 or LOC100382372 or LOC542216 or LOC100382372 or LOC103652794 or LOC100382372 or GRMZM2G419782 or LOC100382372 or LOC100283936 or LOC100382372 or LOC100285661 or LOC100382372 or GRMZM5G820287 or LOC100382372 or LOC100502333 or LOC100382372 or GRMZM2G445791 or LOC100217040 or LOC100282107 or LOC100217040 or LOC542216 or LOC100217040 or LOC103652794 or LOC100217040 or GRMZM2G419782 or LOC100217040 or LOC100283936 or LOC100217040 or LOC100285661 or LOC100217040 or GRMZM5G820287 or LOC100217040 or LOC100502333 or LOC100217040 or GRMZM2G445791 or LOC100282107 or LOC542216 or LOC100282107 or LOC103652794 or LOC100282107 or GRMZM2G419782 or LOC100282107 or LOC100283936 or LOC100282107 or LOC100285661 or LOC100282107 or GRMZM5G820287 or LOC100282107 or LOC100502333 or LOC100282107 or GRMZM2G445791 or LOC542216 or LOC103652794 or LOC542216 or GRMZM2G419782 or LOC542216 or LOC100283936 or LOC542216 or LOC100285661 or LOC542216 or GRMZM5G820287 or LOC542216 or LOC100502333 or LOC542216 or GRMZM2G445791 or LOC103652794 or GRMZM2G419782 or LOC103652794 or LOC100283936 or LOC103652794 or LOC100285661 or LOC103652794 or GRMZM5G820287 or LOC103652794 or LOC100502333 or LOC103652794 or GRMZM2G445791 or GRMZM2G419782 or LOC100283936 or GRMZM2G419782 or LOC100285661 or GRMZM2G419782 or GRMZM5G820287 or GRMZM2G419782 or LOC100502333 or GRMZM2G419782 or GRMZM2G445791 or LOC100283936 or LOC100285661 or LOC100283936 or GRMZM5G820287 or LOC100283936 or LOC100502333 or LOC100283936 or GRMZM2G445791 or LOC100285661 or GRMZM5G820287 or LOC100285661 or LOC100502333 or LOC100285661 or GRMZM2G445791 or GRMZM5G820287 or LOC100502333 or GRMZM5G820287 or GRMZM2G445791 or LOC100502333 or GRMZM2G445791 | -
R04319[d]: trans-2,3-didehydroacyl-CoA NADP+ 4-oxidoreductase | NADP + Trans-2,3-Dehydroacyl-CoA ⇌ H+ + NADPH + Trans,Trans-2,3,4,5-Tetradehydroacyl-CoA |  Mesophyll cytosol | - | GRMZM2G005107 or LOC103504713 | -
MR01040[c] | Poly-Glucosylated-Glycogenins → 6-Alpha-D--1-4-Alpha-D-Glucano--Glucan |  Bundle sheath cytosol | - | LOC100136878 or LOC542095 or LOC100136878 or LOC542315 or LOC100136878 or LOC103631180 or LOC100136878 or ae1 or LOC100136878 or su1 or LOC100136878 or sbe3 or LOC100136878 or GRMZM2G076508 or LOC542095 or LOC542315 or LOC542095 or LOC103631180 or LOC542095 or ae1 or LOC542095 or su1 or LOC542095 or sbe3 or LOC542095 or GRMZM2G076508 or LOC542315 or LOC103631180 or LOC542315 or ae1 or LOC542315 or su1 or LOC542315 or sbe3 or LOC542315 or GRMZM2G076508 or LOC103631180 or ae1 or LOC103631180 or su1 or LOC103631180 or sbe3 or LOC103631180 or GRMZM2G076508 or ae1 or su1 or ae1 or sbe3 or ae1 or GRMZM2G076508 or su1 or sbe3 or su1 or GRMZM2G076508 or sbe3 or GRMZM2G076508 | -
MR01040[d] | Poly-Glucosylated-Glycogenins → 6-Alpha-D--1-4-Alpha-D-Glucano--Glucan |  Mesophyll cytosol | - | LOC100136878 or LOC542095 or LOC100136878 or LOC542315 or LOC100136878 or LOC103631180 or LOC100136878 or ae1 or LOC100136878 or su1 or LOC100136878 or sbe3 or LOC100136878 or GRMZM2G076508 or LOC542095 or LOC542315 or LOC542095 or LOC103631180 or LOC542095 or ae1 or LOC542095 or su1 or LOC542095 or sbe3 or LOC542095 or GRMZM2G076508 or LOC542315 or LOC103631180 or LOC542315 or ae1 or LOC542315 or su1 or LOC542315 or sbe3 or LOC542315 or GRMZM2G076508 or LOC103631180 or ae1 or LOC103631180 or su1 or LOC103631180 or sbe3 or LOC103631180 or GRMZM2G076508 or ae1 or su1 or ae1 or sbe3 or ae1 or GRMZM2G076508 or su1 or sbe3 or su1 or GRMZM2G076508 or sbe3 or GRMZM2G076508 | -
MR01075[c]: conversion between L-Arabitol and D-Arabitol | L-Arabitol ⇌ D-Arabitol |  Bundle sheath cytosol | - | - | -
MR01075[d]: conversion between L-Arabitol and D-Arabitol | L-Arabitol ⇌ D-Arabitol |  Mesophyll cytosol | - | - | -
MR01083[q] | Phenylethyl Alcohol + Benzoylcoa ⇌ CoA + Phenylethylbenzoate |  Mesophyll plastid | - | - | -
MR01293[x] | NADPH + Cis-2-Enoyl-CoAs → NADP + Acyl-CoA |  Bundle Sheath Peroxisome | - | - | -
MR01294[q] | 7,8-dihydromonapterin ⇌ 2-Amino-4-Hydroxy-6-(D-Erythro-1,2,3-Trihydroxypropyl)-7,8-Dihydropteridine |  Mesophyll plastid | - | - | -
MR01295[q] | 7,8-dihydromonapterin → 2-Amino-4-Hydroxy-6-Hydroxymethyl-7,8-Dihydropteridine + Glycolaldehyde |  Mesophyll plastid | - | - | -
MR01299[m] | H+ + NADPH + Oxygen + 14-Demethyllanosterol → H2O + NADP + 4Alpha-hydroxymethyl-4Beta-methyl-5Alpha-cholesta-8,24-dien-3Beta-ol |  Bundle sheath mitochondria | - | - | -
MR01300[m] | H+ + NADPH + Oxygen + 4Alpha-hydroxymethyl-4Beta-methyl-5Alpha-cholesta-8,24-dien-3Beta-ol → 2 H2O + NADP + 4Alpha-formyl-4Beta-methyl-5Alpha-cholesta-8,24-dien-3Beta-ol |  Bundle sheath mitochondria | - | - | -
MR01301[m] | NADPH + Oxygen + 4Alpha-formyl-4Beta-methyl-5Alpha-cholesta-8,24-dien-3Beta-ol → H2O + NADP + 4Alpha-Methylzymosterol-4-Carboxylate |  Bundle sheath mitochondria | - | - | -
MR01299[p] | H+ + NADPH + Oxygen + 14-Demethyllanosterol → H2O + NADP + 4Alpha-hydroxymethyl-4Beta-methyl-5Alpha-cholesta-8,24-dien-3Beta-ol |  Bundle sheath plastid | - | - | -
MR01300[p] | H+ + NADPH + Oxygen + 4Alpha-hydroxymethyl-4Beta-methyl-5Alpha-cholesta-8,24-dien-3Beta-ol → 2 H2O + NADP + 4Alpha-formyl-4Beta-methyl-5Alpha-cholesta-8,24-dien-3Beta-ol |  Bundle sheath plastid | - | - | -
MR01301[p] | NADPH + Oxygen + 4Alpha-formyl-4Beta-methyl-5Alpha-cholesta-8,24-dien-3Beta-ol → H2O + NADP + 4Alpha-Methylzymosterol-4-Carboxylate |  Bundle sheath plastid | - | - | -
MR01299[x] | H+ + Oxygen + NADPH + 14-Demethyllanosterol → NADP + H2O + 4Alpha-hydroxymethyl-4Beta-methyl-5Alpha-cholesta-8,24-dien-3Beta-ol |  Bundle Sheath Peroxisome | - | - | -
MR01300[x] | H+ + Oxygen + NADPH + 4Alpha-hydroxymethyl-4Beta-methyl-5Alpha-cholesta-8,24-dien-3Beta-ol → NADP + 2 H2O + 4Alpha-formyl-4Beta-methyl-5Alpha-cholesta-8,24-dien-3Beta-ol |  Bundle Sheath Peroxisome | - | - | -
MR01301[x] | Oxygen + NADPH + 4Alpha-formyl-4Beta-methyl-5Alpha-cholesta-8,24-dien-3Beta-ol → NADP + H2O + 4Alpha-Methylzymosterol-4-Carboxylate |  Bundle Sheath Peroxisome | - | - | -
MR01299[n] | H+ + NADPH + Oxygen + 14-Demethyllanosterol → H2O + NADP + 4Alpha-hydroxymethyl-4Beta-methyl-5Alpha-cholesta-8,24-dien-3Beta-ol |  Mesophyll mitochondria | - | - | -
MR01300[n] | H+ + NADPH + Oxygen + 4Alpha-hydroxymethyl-4Beta-methyl-5Alpha-cholesta-8,24-dien-3Beta-ol → 2 H2O + NADP + 4Alpha-formyl-4Beta-methyl-5Alpha-cholesta-8,24-dien-3Beta-ol |  Mesophyll mitochondria | - | - | -
MR01301[n] | NADPH + Oxygen + 4Alpha-formyl-4Beta-methyl-5Alpha-cholesta-8,24-dien-3Beta-ol → H2O + NADP + 4Alpha-Methylzymosterol-4-Carboxylate |  Mesophyll mitochondria | - | - | -
MR01299[q] | H+ + NADPH + Oxygen + 14-Demethyllanosterol → H2O + NADP + 4Alpha-hydroxymethyl-4Beta-methyl-5Alpha-cholesta-8,24-dien-3Beta-ol |  Mesophyll plastid | - | - | -
MR01300[q] | H+ + NADPH + Oxygen + 4Alpha-hydroxymethyl-4Beta-methyl-5Alpha-cholesta-8,24-dien-3Beta-ol → 2 H2O + NADP + 4Alpha-formyl-4Beta-methyl-5Alpha-cholesta-8,24-dien-3Beta-ol |  Mesophyll plastid | - | - | -
MR01301[q] | NADPH + Oxygen + 4Alpha-formyl-4Beta-methyl-5Alpha-cholesta-8,24-dien-3Beta-ol → H2O + NADP + 4Alpha-Methylzymosterol-4-Carboxylate |  Mesophyll plastid | - | - | -
MR01302[m] | H+ + NADPH + Oxygen + 4-Methyl-824-Cholestadienol → H2O + NADP + 4Alpha-hydroxymethyl-5Alpha-cholesta-8,24-dien-3Beta-ol |  Bundle sheath mitochondria | - | - | -
MR01303[m] | H+ + NADPH + Oxygen + 4Alpha-hydroxymethyl-5Alpha-cholesta-8,24-dien-3Beta-ol → 2 H2O + NADP + 4Alpha-formyl-5Alpha-cholesta-8,24-dien-3Beta-ol |  Bundle sheath mitochondria | - | - | -
MR01304[m] | NADPH + Oxygen + 4Alpha-formyl-5Alpha-cholesta-8,24-dien-3Beta-ol → H2O + NADP + 4Alpha-carboxy-5Alpha-cholesta-8,24-dien-3Beta-ol |  Bundle sheath mitochondria | - | - | -
MR01305[m] | NADP + 4Alpha-carboxy-5Alpha-cholesta-8,24-dien-3Beta-ol → CO2 + NADPH + 5Alpha-cholesta-8,24-dien-3-one |  Bundle sheath mitochondria | - | - | -
MR01306[m] | H+ + NADPH + 5Alpha-cholesta-8,24-dien-3-one → NADP + Zymosterol |  Bundle sheath mitochondria | - | - | -
MR01302[p] | H+ + NADPH + Oxygen + 4-Methyl-824-Cholestadienol → H2O + NADP + 4Alpha-hydroxymethyl-5Alpha-cholesta-8,24-dien-3Beta-ol |  Bundle sheath plastid | - | - | -
MR01303[p] | H+ + NADPH + Oxygen + 4Alpha-hydroxymethyl-5Alpha-cholesta-8,24-dien-3Beta-ol → 2 H2O + NADP + 4Alpha-formyl-5Alpha-cholesta-8,24-dien-3Beta-ol |  Bundle sheath plastid | - | - | -
MR01304[p] | NADPH + Oxygen + 4Alpha-formyl-5Alpha-cholesta-8,24-dien-3Beta-ol → H2O + NADP + 4Alpha-carboxy-5Alpha-cholesta-8,24-dien-3Beta-ol |  Bundle sheath plastid | - | - | -
MR01305[p] | NADP + 4Alpha-carboxy-5Alpha-cholesta-8,24-dien-3Beta-ol → NADPH + CO2 + 5Alpha-cholesta-8,24-dien-3-one |  Bundle sheath plastid | - | - | -
MR01306[p] | H+ + NADPH + 5Alpha-cholesta-8,24-dien-3-one → NADP + Zymosterol |  Bundle sheath plastid | - | - | -
MR01302[x] | H+ + Oxygen + NADPH + 4-Methyl-824-Cholestadienol → NADP + H2O + 4Alpha-hydroxymethyl-5Alpha-cholesta-8,24-dien-3Beta-ol |  Bundle Sheath Peroxisome | - | - | -
MR01303[x] | H+ + Oxygen + NADPH + 4Alpha-hydroxymethyl-5Alpha-cholesta-8,24-dien-3Beta-ol → NADP + 2 H2O + 4Alpha-formyl-5Alpha-cholesta-8,24-dien-3Beta-ol |  Bundle Sheath Peroxisome | - | - | -
MR01304[x] | Oxygen + NADPH + 4Alpha-formyl-5Alpha-cholesta-8,24-dien-3Beta-ol → NADP + H2O + 4Alpha-carboxy-5Alpha-cholesta-8,24-dien-3Beta-ol |  Bundle Sheath Peroxisome | - | - | -
MR01305[x] | NADP + 4Alpha-carboxy-5Alpha-cholesta-8,24-dien-3Beta-ol → NADPH + 5Alpha-cholesta-8,24-dien-3-one + CO2 |  Bundle Sheath Peroxisome | - | - | -
MR01306[x] | H+ + NADPH + 5Alpha-cholesta-8,24-dien-3-one → NADP + Zymosterol |  Bundle Sheath Peroxisome | - | - | -
MR01302[n] | H+ + NADPH + Oxygen + 4-Methyl-824-Cholestadienol → H2O + NADP + 4Alpha-hydroxymethyl-5Alpha-cholesta-8,24-dien-3Beta-ol |  Mesophyll mitochondria | - | - | -
MR01303[n] | H+ + NADPH + Oxygen + 4Alpha-hydroxymethyl-5Alpha-cholesta-8,24-dien-3Beta-ol → 2 H2O + NADP + 4Alpha-formyl-5Alpha-cholesta-8,24-dien-3Beta-ol |  Mesophyll mitochondria | - | - | -
MR01304[n] | NADPH + Oxygen + 4Alpha-formyl-5Alpha-cholesta-8,24-dien-3Beta-ol → H2O + NADP + 4Alpha-carboxy-5Alpha-cholesta-8,24-dien-3Beta-ol |  Mesophyll mitochondria | - | - | -
MR01305[n] | NADP + 4Alpha-carboxy-5Alpha-cholesta-8,24-dien-3Beta-ol → CO2 + NADPH + 5Alpha-cholesta-8,24-dien-3-one |  Mesophyll mitochondria | - | - | -
MR01306[n] | H+ + NADPH + 5Alpha-cholesta-8,24-dien-3-one → NADP + Zymosterol |  Mesophyll mitochondria | - | - | -
MR01302[q] | H+ + NADPH + Oxygen + 4-Methyl-824-Cholestadienol → H2O + NADP + 4Alpha-hydroxymethyl-5Alpha-cholesta-8,24-dien-3Beta-ol |  Mesophyll plastid | - | - | -
MR01303[q] | H+ + NADPH + Oxygen + 4Alpha-hydroxymethyl-5Alpha-cholesta-8,24-dien-3Beta-ol → 2 H2O + NADP + 4Alpha-formyl-5Alpha-cholesta-8,24-dien-3Beta-ol |  Mesophyll plastid | - | - | -
MR01304[q] | NADPH + Oxygen + 4Alpha-formyl-5Alpha-cholesta-8,24-dien-3Beta-ol → H2O + NADP + 4Alpha-carboxy-5Alpha-cholesta-8,24-dien-3Beta-ol |  Mesophyll plastid | - | - | -
MR01305[q] | NADP + 4Alpha-carboxy-5Alpha-cholesta-8,24-dien-3Beta-ol → CO2 + NADPH + 5Alpha-cholesta-8,24-dien-3-one |  Mesophyll plastid | - | - | -
MR01306[q] | H+ + NADPH + 5Alpha-cholesta-8,24-dien-3-one → NADP + Zymosterol |  Mesophyll plastid | - | - | -
MR01307[m] | H+ + NADPH + Oxygen + Lanosterol → H2O + NADP + 14-hydroxylanosterol |  Bundle sheath mitochondria | - | - | -
MR01297[m] | H+ + NADPH + Oxygen + 14-hydroxylanosterol → 2 H2O + NADP + 14-oxolanosterol |  Bundle sheath mitochondria | - | - | -
MR01298[m] | NADPH + Oxygen + 14-oxolanosterol → H2O + NADP + 4,4-Dimethyl-5Alpha-Cholesta-8,14,24-Trien-3Beta-Ol + Carboxyl-Group |  Bundle sheath mitochondria | - | - | -
R09094[m]: R09094 | Carboxyl-Group ⇌ CO2 |  Bundle sheath mitochondria | - | - | -
MR01307[p] | H+ + NADPH + Oxygen + Lanosterol → H2O + NADP + 14-hydroxylanosterol |  Bundle sheath plastid | - | - | -
MR01297[p] | H+ + NADPH + Oxygen + 14-hydroxylanosterol → 2 H2O + NADP + 14-oxolanosterol |  Bundle sheath plastid | - | - | -
MR01298[p] | NADPH + Oxygen + 14-oxolanosterol → H2O + NADP + Carboxyl-Group + 4,4-Dimethyl-5Alpha-Cholesta-8,14,24-Trien-3Beta-Ol |  Bundle sheath plastid | - | - | -
MR01307[x] | H+ + Oxygen + NADPH + Lanosterol → NADP + H2O + 14-hydroxylanosterol |  Bundle Sheath Peroxisome | - | - | -
MR01297[x] | H+ + Oxygen + NADPH + 14-hydroxylanosterol → NADP + 2 H2O + 14-oxolanosterol |  Bundle Sheath Peroxisome | - | - | -
MR01298[x] | Oxygen + NADPH + 14-oxolanosterol → NADP + H2O + 4,4-Dimethyl-5Alpha-Cholesta-8,14,24-Trien-3Beta-Ol + Carboxyl-Group |  Bundle Sheath Peroxisome | - | - | -
MR01307[n] | H+ + NADPH + Oxygen + Lanosterol → H2O + NADP + 14-hydroxylanosterol |  Mesophyll mitochondria | - | - | -
MR01297[n] | H+ + NADPH + Oxygen + 14-hydroxylanosterol → 2 H2O + NADP + 14-oxolanosterol |  Mesophyll mitochondria | - | - | -
MR01298[n] | NADPH + Oxygen + 14-oxolanosterol → H2O + NADP + Carboxyl-Group + 4,4-Dimethyl-5Alpha-Cholesta-8,14,24-Trien-3Beta-Ol |  Mesophyll mitochondria | - | - | -
MR01307[q] | H+ + NADPH + Oxygen + Lanosterol → H2O + NADP + 14-hydroxylanosterol |  Mesophyll plastid | - | - | -
MR01297[q] | H+ + NADPH + Oxygen + 14-hydroxylanosterol → 2 H2O + NADP + 14-oxolanosterol |  Mesophyll plastid | - | - | -
MR01298[q] | NADPH + Oxygen + 14-oxolanosterol → H2O + NADP + Carboxyl-Group + 4,4-Dimethyl-5Alpha-Cholesta-8,14,24-Trien-3Beta-Ol |  Mesophyll plastid | - | - | -
R00002[x]: Reduced ferredoxin dinitrogen oxidoreductase (ATP-hydrolysing) | 16 ATP + 16 H2O + 8 Reduced Ferredoxin ⇌ 8 e- + 8 Oxidized Ferredoxin + 16 ADP + 16 Orthophosphate |  Bundle Sheath Peroxisome | - | - | -
MR00741[x] | H+ + NAD + 2 e- ⇌ NADH |  Bundle Sheath Peroxisome | - | - | -
R00017[c]: ferrocytochrome-c hydrogen-peroxide oxidoreductase | Hydrogen Peroxide + 2 Cytochromes-C-Reduced ⇌ 2 H2O + 2 Cytochromes-C-Oxidized |  Bundle sheath cytosol | - | - | -
R00017[m]: ferrocytochrome-c hydrogen-peroxide oxidoreductase | Hydrogen Peroxide + 2 Cytochromes-C-Reduced ⇌ 2 H2O + 2 Cytochromes-C-Oxidized |  Bundle sheath mitochondria | - | - | -
R00017[d]: ferrocytochrome-c hydrogen-peroxide oxidoreductase | Hydrogen Peroxide + 2 Cytochromes-C-Reduced ⇌ 2 H2O + 2 Cytochromes-C-Oxidized |  Mesophyll cytosol | - | - | -
R00017[n]: ferrocytochrome-c hydrogen-peroxide oxidoreductase | Hydrogen Peroxide + 2 Cytochromes-C-Reduced ⇌ 2 H2O + 2 Cytochromes-C-Oxidized |  Mesophyll mitochondria | - | - | -
R00056[c]: dinucleotide nucleotidohydrolase | H2O + Dinucleotide ⇌ 2 Mononucleotide |  Bundle sheath cytosol | - | LOC100281400 or LOC100280465 or LOC100281400 or LOC103651533 or LOC100280465 or LOC103651533 | -
R00056[d]: dinucleotide nucleotidohydrolase | H2O + Dinucleotide ⇌ 2 Mononucleotide |  Mesophyll cytosol | - | LOC100281400 or LOC100280465 or LOC100281400 or LOC103651533 or LOC100280465 or LOC103651533 | -
R00108[c]: NADPH ferricytochrome-c2 oxidoreductase | NADPH + 2 Ferricytochrome C2 ⇌ H+ + NADP + 2 Ferrocytochrome C2 |  Bundle sheath cytosol | - | - | -
R00784[c]: nitric-oxide ferricytochrome-c2 oxidoreductase | H2O + Ferricytochrome C2 + Nitric Oxide ⇌ H+ + Nitrite + Ferrocytochrome C2 |  Bundle sheath cytosol | - | GRMZM2G031117 | -
R00164[c]: Phosphoprotein phosphohydrolase | H2O + Phosphoprotein ⇌ Orthophosphate + Protein |  Bundle sheath cytosol | - | LOC103638831 or LOC103638831 or LOC103638831 or LOC100272962 or LOC103638831 or LOC541808 or LOC103638831 or GRMZM2G544441 or LOC103638831 or AC233870.1_FG001 or LOC103638831 or LOC100193064 or LOC103638831 or LOC100282666 or LOC103638831 or LOC100191189 or LOC103638831 or LOC100283820 or LOC103638831 or LOC100216757 or LOC103638831 or LOC100191199 or LOC103638831 or LOC100191902 or LOC103638831 or LOC100273101 or LOC103638831 or LOC100272765 or LOC103638831 or LOC100282302 or LOC103638831 or LOC100384804 or LOC103638831 or LOC100272833 or LOC103638831 or LOC100383776 or LOC103638831 or LOC100272962 or LOC103638831 or LOC541808 or LOC103638831 or GRMZM2G544441 or LOC103638831 or AC233870.1_FG001 or LOC103638831 or LOC100193064 or LOC103638831 or LOC100282666 or LOC103638831 or LOC100191189 or LOC103638831 or LOC100283820 or LOC103638831 or LOC100216757 or LOC103638831 or LOC100191199 or LOC103638831 or LOC100191902 or LOC103638831 or LOC100273101 or LOC103638831 or LOC100272765 or LOC103638831 or LOC100282302 or LOC103638831 or LOC100384804 or LOC103638831 or LOC100272833 or LOC103638831 or LOC100383776 or LOC100272962 or LOC541808 or LOC100272962 or GRMZM2G544441 or LOC100272962 or AC233870.1_FG001 or LOC100272962 or LOC100193064 or LOC100272962 or LOC100282666 or LOC100272962 or LOC100191189 or LOC100272962 or LOC100283820 or LOC100272962 or LOC100216757 or LOC100272962 or LOC100191199 or LOC100272962 or LOC100191902 or LOC100272962 or LOC100273101 or LOC100272962 or LOC100272765 or LOC100272962 or LOC100282302 or LOC100272962 or LOC100384804 or LOC100272962 or LOC100272833 or LOC100272962 or LOC100383776 or LOC541808 or GRMZM2G544441 or LOC541808 or AC233870.1_FG001 or LOC541808 or LOC100193064 or LOC541808 or LOC100282666 or LOC541808 or LOC100191189 or LOC541808 or LOC100283820 or LOC541808 or LOC100216757 or LOC541808 or LOC100191199 or LOC541808 or LOC100191902 or LOC541808 or LOC100273101 or LOC541808 or LOC100272765 or LOC541808 or LOC100282302 or LOC541808 or LOC100384804 or LOC541808 or LOC100272833 or LOC541808 or LOC100383776 or GRMZM2G544441 or AC233870.1_FG001 or GRMZM2G544441 or LOC100193064 or GRMZM2G544441 or LOC100282666 or GRMZM2G544441 or LOC100191189 or GRMZM2G544441 or LOC100283820 or GRMZM2G544441 or LOC100216757 or GRMZM2G544441 or LOC100191199 or GRMZM2G544441 or LOC100191902 or GRMZM2G544441 or LOC100273101 or GRMZM2G544441 or LOC100272765 or GRMZM2G544441 or LOC100282302 or GRMZM2G544441 or LOC100384804 or GRMZM2G544441 or LOC100272833 or GRMZM2G544441 or LOC100383776 or AC233870.1_FG001 or LOC100193064 or AC233870.1_FG001 or LOC100282666 or AC233870.1_FG001 or LOC100191189 or AC233870.1_FG001 or LOC100283820 or AC233870.1_FG001 or LOC100216757 or AC233870.1_FG001 or LOC100191199 or AC233870.1_FG001 or LOC100191902 or AC233870.1_FG001 or LOC100273101 or AC233870.1_FG001 or LOC100272765 or AC233870.1_FG001 or LOC100282302 or AC233870.1_FG001 or LOC100384804 or AC233870.1_FG001 or LOC100272833 or AC233870.1_FG001 or LOC100383776 or LOC100193064 or LOC100282666 or LOC100193064 or LOC100191189 or LOC100193064 or LOC100283820 or LOC100193064 or LOC100216757 or LOC100193064 or LOC100191199 or LOC100193064 or LOC100191902 or LOC100193064 or LOC100273101 or LOC100193064 or LOC100272765 or LOC100193064 or LOC100282302 or LOC100193064 or LOC100384804 or LOC100193064 or LOC100272833 or LOC100193064 or LOC100383776 or LOC100282666 or LOC100191189 or LOC100282666 or LOC100283820 or LOC100282666 or LOC100216757 or LOC100282666 or LOC100191199 or LOC100282666 or LOC100191902 or LOC100282666 or LOC100273101 or LOC100282666 or LOC100272765 or LOC100282666 or LOC100282302 or LOC100282666 or LOC100384804 or LOC100282666 or LOC100272833 or LOC100282666 or LOC100383776 or LOC100191189 or LOC100283820 or LOC100191189 or LOC100216757 or LOC100191189 or LOC100191199 or LOC100191189 or LOC100191902 or LOC100191189 or LOC100273101 or LOC100191189 or LOC100272765 or LOC100191189 or LOC100282302 or LOC100191189 or LOC100384804 or LOC100191189 or LOC100272833 or LOC100191189 or LOC100383776 or LOC100283820 or LOC100216757 or LOC100283820 or LOC100191199 or LOC100283820 or LOC100191902 or LOC100283820 or LOC100273101 or LOC100283820 or LOC100272765 or LOC100283820 or LOC100282302 or LOC100283820 or LOC100384804 or LOC100283820 or LOC100272833 or LOC100283820 or LOC100383776 or LOC100216757 or LOC100191199 or LOC100216757 or LOC100191902 or LOC100216757 or LOC100273101 or LOC100216757 or LOC100272765 or LOC100216757 or LOC100282302 or LOC100216757 or LOC100384804 or LOC100216757 or LOC100272833 or LOC100216757 or LOC100383776 or LOC100191199 or LOC100191902 or LOC100191199 or LOC100273101 or LOC100191199 or LOC100272765 or LOC100191199 or LOC100282302 or LOC100191199 or LOC100384804 or LOC100191199 or LOC100272833 or LOC100191199 or LOC100383776 or LOC100191902 or LOC100273101 or LOC100191902 or LOC100272765 or LOC100191902 or LOC100282302 or LOC100191902 or LOC100384804 or LOC100191902 or LOC100272833 or LOC100191902 or LOC100383776 or LOC100273101 or LOC100272765 or LOC100273101 or LOC100282302 or LOC100273101 or LOC100384804 or LOC100273101 or LOC100272833 or LOC100273101 or LOC100383776 or LOC100272765 or LOC100282302 or LOC100272765 or LOC100384804 or LOC100272765 or LOC100272833 or LOC100272765 or LOC100383776 or LOC100282302 or LOC100384804 or LOC100282302 or LOC100272833 or LOC100282302 or LOC100383776 or LOC100384804 or LOC100272833 or LOC100384804 or LOC100383776 or LOC100272833 or LOC100383776 | -
R00164[d]: Phosphoprotein phosphohydrolase | H2O + Phosphoprotein ⇌ Orthophosphate + Protein |  Mesophyll cytosol | - | LOC103638831 or LOC103638831 or LOC103638831 or LOC100272962 or LOC103638831 or LOC541808 or LOC103638831 or GRMZM2G544441 or LOC103638831 or AC233870.1_FG001 or LOC103638831 or LOC100193064 or LOC103638831 or LOC100282666 or LOC103638831 or LOC100191189 or LOC103638831 or LOC100283820 or LOC103638831 or LOC100216757 or LOC103638831 or LOC100191199 or LOC103638831 or LOC100191902 or LOC103638831 or LOC100273101 or LOC103638831 or LOC100272765 or LOC103638831 or LOC100282302 or LOC103638831 or LOC100384804 or LOC103638831 or LOC100272833 or LOC103638831 or LOC100383776 or LOC103638831 or LOC100272962 or LOC103638831 or LOC541808 or LOC103638831 or GRMZM2G544441 or LOC103638831 or AC233870.1_FG001 or LOC103638831 or LOC100193064 or LOC103638831 or LOC100282666 or LOC103638831 or LOC100191189 or LOC103638831 or LOC100283820 or LOC103638831 or LOC100216757 or LOC103638831 or LOC100191199 or LOC103638831 or LOC100191902 or LOC103638831 or LOC100273101 or LOC103638831 or LOC100272765 or LOC103638831 or LOC100282302 or LOC103638831 or LOC100384804 or LOC103638831 or LOC100272833 or LOC103638831 or LOC100383776 or LOC100272962 or LOC541808 or LOC100272962 or GRMZM2G544441 or LOC100272962 or AC233870.1_FG001 or LOC100272962 or LOC100193064 or LOC100272962 or LOC100282666 or LOC100272962 or LOC100191189 or LOC100272962 or LOC100283820 or LOC100272962 or LOC100216757 or LOC100272962 or LOC100191199 or LOC100272962 or LOC100191902 or LOC100272962 or LOC100273101 or LOC100272962 or LOC100272765 or LOC100272962 or LOC100282302 or LOC100272962 or LOC100384804 or LOC100272962 or LOC100272833 or LOC100272962 or LOC100383776 or LOC541808 or GRMZM2G544441 or LOC541808 or AC233870.1_FG001 or LOC541808 or LOC100193064 or LOC541808 or LOC100282666 or LOC541808 or LOC100191189 or LOC541808 or LOC100283820 or LOC541808 or LOC100216757 or LOC541808 or LOC100191199 or LOC541808 or LOC100191902 or LOC541808 or LOC100273101 or LOC541808 or LOC100272765 or LOC541808 or LOC100282302 or LOC541808 or LOC100384804 or LOC541808 or LOC100272833 or LOC541808 or LOC100383776 or GRMZM2G544441 or AC233870.1_FG001 or GRMZM2G544441 or LOC100193064 or GRMZM2G544441 or LOC100282666 or GRMZM2G544441 or LOC100191189 or GRMZM2G544441 or LOC100283820 or GRMZM2G544441 or LOC100216757 or GRMZM2G544441 or LOC100191199 or GRMZM2G544441 or LOC100191902 or GRMZM2G544441 or LOC100273101 or GRMZM2G544441 or LOC100272765 or GRMZM2G544441 or LOC100282302 or GRMZM2G544441 or LOC100384804 or GRMZM2G544441 or LOC100272833 or GRMZM2G544441 or LOC100383776 or AC233870.1_FG001 or LOC100193064 or AC233870.1_FG001 or LOC100282666 or AC233870.1_FG001 or LOC100191189 or AC233870.1_FG001 or LOC100283820 or AC233870.1_FG001 or LOC100216757 or AC233870.1_FG001 or LOC100191199 or AC233870.1_FG001 or LOC100191902 or AC233870.1_FG001 or LOC100273101 or AC233870.1_FG001 or LOC100272765 or AC233870.1_FG001 or LOC100282302 or AC233870.1_FG001 or LOC100384804 or AC233870.1_FG001 or LOC100272833 or AC233870.1_FG001 or LOC100383776 or LOC100193064 or LOC100282666 or LOC100193064 or LOC100191189 or LOC100193064 or LOC100283820 or LOC100193064 or LOC100216757 or LOC100193064 or LOC100191199 or LOC100193064 or LOC100191902 or LOC100193064 or LOC100273101 or LOC100193064 or LOC100272765 or LOC100193064 or LOC100282302 or LOC100193064 or LOC100384804 or LOC100193064 or LOC100272833 or LOC100193064 or LOC100383776 or LOC100282666 or LOC100191189 or LOC100282666 or LOC100283820 or LOC100282666 or LOC100216757 or LOC100282666 or LOC100191199 or LOC100282666 or LOC100191902 or LOC100282666 or LOC100273101 or LOC100282666 or LOC100272765 or LOC100282666 or LOC100282302 or LOC100282666 or LOC100384804 or LOC100282666 or LOC100272833 or LOC100282666 or LOC100383776 or LOC100191189 or LOC100283820 or LOC100191189 or LOC100216757 or LOC100191189 or LOC100191199 or LOC100191189 or LOC100191902 or LOC100191189 or LOC100273101 or LOC100191189 or LOC100272765 or LOC100191189 or LOC100282302 or LOC100191189 or LOC100384804 or LOC100191189 or LOC100272833 or LOC100191189 or LOC100383776 or LOC100283820 or LOC100216757 or LOC100283820 or LOC100191199 or LOC100283820 or LOC100191902 or LOC100283820 or LOC100273101 or LOC100283820 or LOC100272765 or LOC100283820 or LOC100282302 or LOC100283820 or LOC100384804 or LOC100283820 or LOC100272833 or LOC100283820 or LOC100383776 or LOC100216757 or LOC100191199 or LOC100216757 or LOC100191902 or LOC100216757 or LOC100273101 or LOC100216757 or LOC100272765 or LOC100216757 or LOC100282302 or LOC100216757 or LOC100384804 or LOC100216757 or LOC100272833 or LOC100216757 or LOC100383776 or LOC100191199 or LOC100191902 or LOC100191199 or LOC100273101 or LOC100191199 or LOC100272765 or LOC100191199 or LOC100282302 or LOC100191199 or LOC100384804 or LOC100191199 or LOC100272833 or LOC100191199 or LOC100383776 or LOC100191902 or LOC100273101 or LOC100191902 or LOC100272765 or LOC100191902 or LOC100282302 or LOC100191902 or LOC100384804 or LOC100191902 or LOC100272833 or LOC100191902 or LOC100383776 or LOC100273101 or LOC100272765 or LOC100273101 or LOC100282302 or LOC100273101 or LOC100384804 or LOC100273101 or LOC100272833 or LOC100273101 or LOC100383776 or LOC100272765 or LOC100282302 or LOC100272765 or LOC100384804 or LOC100272765 or LOC100272833 or LOC100272765 or LOC100383776 or LOC100282302 or LOC100384804 or LOC100282302 or LOC100272833 or LOC100282302 or LOC100383776 or LOC100384804 or LOC100272833 or LOC100384804 or LOC100383776 or LOC100272833 or LOC100383776 | -
R00175[c]: S-Adenosyl-L-methionine hydrolase | H2O + S-Adenosyl-L-Methionine → Homo-Ser + 5-Methylthioadenosine |  Bundle sheath cytosol | - | - | -
R00175[m]: S-Adenosyl-L-methionine hydrolase | S-Adenosyl-L-Methionine + H2O → Homo-Ser + 5-Methylthioadenosine |  Bundle sheath mitochondria | - | - | -
R00175[p]: S-Adenosyl-L-methionine hydrolase | H2O + S-Adenosyl-L-Methionine → Homo-Ser + 5-Methylthioadenosine |  Bundle sheath plastid | - | - | -
R00175[x]: S-Adenosyl-L-methionine hydrolase | H2O + S-Adenosyl-L-Methionine → Homo-Ser + 5-Methylthioadenosine |  Bundle Sheath Peroxisome | - | - | -
R00175[n]: S-Adenosyl-L-methionine hydrolase | S-Adenosyl-L-Methionine + H2O → Homo-Ser + 5-Methylthioadenosine |  Mesophyll mitochondria | - | - | -
R00175[q]: S-Adenosyl-L-methionine hydrolase | H2O + S-Adenosyl-L-Methionine → Homo-Ser + 5-Methylthioadenosine |  Mesophyll plastid | - | - | -
R00445[d]: L-lysine NAD+ oxidoreductase (deaminating, cyclizing) | L-Lysine + NAD ⇌ Ammonia + H+ + NADH + Delta1-Piperideine-2-Carboxylate |  Mesophyll cytosol | - | - | -
R00445[q]: L-lysine NAD+ oxidoreductase (deaminating, cyclizing) | NAD + L-Lysine ⇌ NADH + H+ + Ammonia + Delta1-Piperideine-2-Carboxylate |  Mesophyll plastid | - | - | -
R00459[c]: rxn05850 | L-Lysine ⇌ L-Pipecolate |  Bundle sheath cytosol | - | - | -
R00459[d]: rxn05850 | L-Lysine ⇌ L-Pipecolate |  Mesophyll cytosol | - | - | -
R00538[m]: Aldehyde NAD+ oxidoreductase | H2O + NAD + Aldehyde ⇌ H+ + NADH + Carboxylate |  Bundle sheath mitochondria | - | GRMZM2G125268 or LOC100382449 | -
R01313[m]: Phosphatidylcholine 2-acylhydrolase | H2O + Phosphatidylcholine ⇌ Carboxylate + 1-Acyl-Sn-Glycero-3-Phosphocholine |  Bundle sheath mitochondria | - | LOC100273985 or LOC100281215 or LOC100279589 or GRMZM2G583062 or GRMZM2G438301 or GRMZM2G061790 or LOC541654 or GRMZM5G806182 or LOC100283826 or LOC103639293 or LOC100275559 or GRMZM2G163533 or GRMZM2G410978 or GRMZM5G826801 or LOC100272513 or GRMZM2G048470 or LOC100284535 or LOC100284361 or LOC100280483 or LOC100277261 or LOC100191551 or GRMZM2G496110 or LOC100283896 or LOC100284560 or LOC100284560 or LOC100281846 or LOC100192870 or LOC100216649 or LOC100191842 or LOC103635734 or AC233916.1_FGP002 or LOC103636400 or AC234154.1_FGP008 or LOC100272617 or LOC100381486 or LOC103629515 or LOC100281723 or LOC100382214 or LOC103653099 or LOC100216911 or GRMZM5G832114 or LOC107303346 or LOC103650881 or LOC100384087 or LOC103647715 or LOC100279482 | -
R00538[n]: Aldehyde NAD+ oxidoreductase | H2O + NAD + Aldehyde ⇌ H+ + NADH + Carboxylate |  Mesophyll mitochondria | - | GRMZM2G125268 or LOC100382449 | -
R01313[n]: Phosphatidylcholine 2-acylhydrolase | H2O + Phosphatidylcholine ⇌ Carboxylate + 1-Acyl-Sn-Glycero-3-Phosphocholine |  Mesophyll mitochondria | - | LOC100273985 or LOC100281215 or LOC100279589 or GRMZM2G583062 or GRMZM2G438301 or GRMZM2G061790 or LOC541654 or GRMZM5G806182 or LOC100283826 or LOC103639293 or LOC100275559 or GRMZM2G163533 or GRMZM2G410978 or GRMZM5G826801 or LOC100272513 or GRMZM2G048470 or LOC100284535 or LOC100284361 or LOC100280483 or LOC100277261 or LOC100191551 or GRMZM2G496110 or LOC100283896 or LOC100284560 or LOC100284560 or LOC100281846 or LOC100192870 or LOC100216649 or LOC100191842 or LOC103635734 or AC233916.1_FGP002 or LOC103636400 or AC234154.1_FGP008 or LOC100272617 or LOC100381486 or LOC103629515 or LOC100281723 or LOC100382214 or LOC103653099 or LOC100216911 or GRMZM5G832114 or LOC107303346 or LOC103650881 or LOC100384087 or LOC103647715 or LOC100279482 | -